Path2Models BMID000000141831: Ethylbenzene degradation
Organism: Saccharophagus degradans (strain 2-40 / ATCC 43961 / DSM 17024)
1 reaction and 1 gene.
The model assigns no subsystems; reactions are grouped by the KEGG pathway of their KEGG reaction, so a group may be only a fragment of its pathway. Arrows are two-way because the pipeline did not curate directions.

- CoA + 3-oxo-3-phenylpropionyl-CoA <=> acetyl-CoA(4-) + benzoyl-CoA in the intracellular. R05506 (EC 2.3.1.-, 2.3.1.16), encoded by fadA [Sde_1606].